Cardiolipin Biosynthesis CL(22:5(7Z,10Z,13Z,16Z,19Z)/16:0/16:0/20:3(11Z,14Z,17Z)) (SMP0683427)

Organism: Rattus norvegicus
Category: Metabolite Pathway / Metabolic
Propagated by homology from SMP0234022

Description:
Cardiolipin (CL) is an important component of the inner mitochondrial membrane where it constitutes about 20% of the total lipid composition. It is essential for the optimal function of numerous enzymes that are involved in mitochondrial energy metabolism (Wikipedia). Cardiolipin biosynthesis occurs mainly in the mitochondria, but there also exists an alternative synthesis route for CDP-diacylglycerol that takes place in the endoplasmic reticulum. This second route may supplement this pathway. All membrane-localized enzymes are coloured dark green in the image. First, dihydroxyacetone phosphate (or glycerone phosphate) from glycolysis is used by the cytosolic enzyme glycerol-3-phosphate dehydrogenase [NAD(+)] to synthesize sn-glycerol 3-phosphate. Second, the mitochondrial outer membrane enzyme glycerol-3-phosphate acyltransferase esterifies an acyl-group to the sn-1 position of sn-glycerol 3-phosphate to form 1-acyl-sn-glycerol 3-phosphate (lysophosphatidic acid or LPA). Third, the enzyme 1-acyl-sn-glycerol-3-phosphate acyltransferase converts LPA into phosphatidic acid (PA or 1,2-diacyl-sn-glycerol 3-phosphate) by esterifying an acyl-group to the sn-2 position of the glycerol backbone. PA is then transferred to the inner mitochondrial membrane to continue cardiolipin synthesis. Fourth, magnesium-dependent phosphatidate cytidylyltransferase catalyzes the conversion of PA into CDP-diacylglycerol. Fifth, CDP-diacylglycerol--glycerol-3-phosphate 3-phosphatidyltransferase synthesizes phosphatidylglycerophosphate (PGP). Sixth, phosphatidylglycerophosphatase and protein-tyrosine phosphatase dephosphorylates PGP to form phosphatidylglycerol (PG). Last, cardiolipin synthase catalyzes the synthesis of cardiolipin by transferring a phosphatidyl group from a second CDP-diacylglycerol to PG. It requires a divalent metal cation cofactor.

References:
PMID 15057822, PMID 22673903, PMID 15489334, PMID 15632090